A KEGG organism pathway
Organism: Legionella pneumophila subsp. pneumophila Thunder Bay (Prokaryotes > Bacteria > other Gammaproteobacteria > Legionella)
The steps and any description are KEGG's general ones. This genome's genes are matched to them by orthology.

[Reactions]
- L-Methionine => S-Adenosyl-L-methionine. Orthophosphate + Diphosphate + S-Adenosyl-L-methionine <=> ATP + L-Methionine + H2O (R00177, EC 2.5.1.6). Catalysed by S-adenosylmethionine synthetase: metK (LP6_2002).
- 3-Dehydroshikimate => 3,5-Dehydroshikimate. 3-Dehydroshikimate + NADP+ <=> 3,5-Dehydroshikimate + NADPH + H+ (R12885, EC 1.1.1.25). Catalysed by shikimate dehydrogenase: aroE (LP6_2836).

Name of this pathway: Biosynthesis of various plant secondary metabolites - Legionella pneumophila subsp. pneumophila Thunder Bay
KEGG pathway lpm00999
Class: Metabolism > Biosynthesis of other secondary metabolites
